Path2Models BMID000000142628: Ubiquinone and other terpenoid-quinone biosynthesis
Organism: Helicobacter pylori 83
9 reactions and 5 genes.
The model assigns no subsystems; reactions are grouped by the KEGG pathway of their KEGG reaction, so a group may be only a fragment of its pathway. Arrows are two-way because the pipeline did not curate directions.

1. 4-hydroxy-3-polyprenylbenzoate carboxy-lyase (MNXR59754_i), EC 4.1.1.-
   H(+) + 4-Hydroxy-3-polyprenylbenzoate <=> CO(2) + 2-Polyprenylphenol  (intracellular)
   Genes: HMPREF0462_1072 or HMPREF0462_1459

2. 3-octaprenyl-4-hydroxybenzoate carboxy-lyase (MNXR3978_i), EC 4.1.1.-
   H(+) + 4-hydroxy-3-octaprenylbenzoate <=> CO(2) + 2-octaprenylphenol  (intracellular)
   Genes: HMPREF0462_1072 or HMPREF0462_1459

3. R06859 (MNXR60302_i), EC 2.1.1.163
   H(+) + Phylloquinone + S-adenosyl-L-homocysteine <=> S-adenosyl-L-methionine + demethylphylloquinone  (intracellular)
   Genes: HMPREF0462_1466

4. S-adenosyl-L-methione:demethylmenaquinone methyltransferase (MNXR59755_i), EC 2.1.1.163
   H(+) + S-adenosyl-L-homocysteine + Menaquinone <=> S-adenosyl-L-methionine + 2-Demethylmenaquinone  (intracellular)
   Genes: HMPREF0462_1466

5. R08774 (MNXR60917_i), EC 2.1.1.201
   S-adenosyl-L-homocysteine + 2-Polyprenyl-3-methyl-6-methoxy-1,4-benzoquinone <=> S-adenosyl-L-methionine + 2-Polyprenyl-6-methoxy-1,4-benzoquinone  (intracellular)
   Genes: HMPREF0462_1466

6. methyltransferase (MNXR56039_i), EC 2.1.1.163, 2.1.1.201
   H(+) + S-adenosyl-L-homocysteine + 2-Octaprenyl-3-methyl-6-methoxy-1,4-benzoquinone <=> S-adenosyl-L-methionine + 6-methoxy-2-octaprenyl-1,4-benzoquinone  (intracellular)
   Genes: HMPREF0462_1466

7. L-tyrosine:2-oxoglutarate aminotransferase (MNXR32524_i), EC 2.6.1.1, 2.6.1.5, 2.6.1.57, 2.6.1.9
   2-oxoglutarate + L-tyrosine zwitterion <=> 3-(4-hydroxyphenyl)pyruvate + L-glutamate  (intracellular)
   Genes: HMPREF0462_0731

8. Polyisopentenylpyrolinate:4-hydroxybenzoate nonaprenyltransferase (MNXR59756_i), EC 2.5.1.-, 2.5.1.39
   H(+) + diphosphate(3-) + 4-Hydroxy-3-polyprenylbenzoate <=> 4-hydroxybenzoate + all-trans-Polyprenyl diphosphate  (intracellular)
   Genes: HMPREF0462_0046

9. all-trans-octaprenyl-diphosphate:4-hydroxybenzoate 3-octaprenyltransferase (MNXR55621_i), EC 2.5.1.-, 2.5.1.39
   4-hydroxybenzoate + all-trans-Octaprenyl diphosphate <=> diphosphate(3-) + 4-hydroxy-3-octaprenylbenzoate  (intracellular)
   Genes: HMPREF0462_0046

Genes: HMPREF0462_1072, HMPREF0462_1459, HMPREF0462_0046, HMPREF0462_1466, HMPREF0462_0731